filtered-Reactions.tbl (DriesClose/Validation-PaRMMoSaHN): GDP-glucose biosynthesis
Organism: an organism or community that the file does not name
8 reactions and 3 genes.

1. ATP:D-glucose 6-phosphotransferase (rxn00216_c0), EC 2.7.1.1, 2.7.1.2
   ATP + D-Glucose → H+ + ADP + D-glucose-6-phosphate  (cytosol)
   Genes: EGBHEG_06615

2. alpha-D-Glucose 1-phosphate 1,6-phosphomutase (rxn00704_c0), EC 5.4.2.2, 2.7.5.1
   Glucose-1-phosphate ⇌ D-glucose-6-phosphate  (cytosol)
   Genes: EGBHEG_23970

3. D-Ribose 1,5-phosphomutase (rxn00778_c0), EC 5.4.2.7, 2.7.5.6
   Ribose 1-phosphate ⇌ ribose-5-phosphate  (cytosol)
   Genes: EGBHEG_16090 or EGBHEG_23970

4. ATP:beta-D-glucose 6-phosphotransferase (rxn01169_c0), EC 2.7.1.1, 2.7.1.2
   beta-D-Glucose + ATP → H+ + ADP + beta-D-Glucose 6-phosphate  (cytosol)
   Genes: EGBHEG_06615

5. alpha-D-glucose 1,6-phosphomutase (rxn12204_c0), EC 5.4.2.2, 2.7.5.1
   Glucose-1-phosphate ⇌ beta-D-Glucose 6-phosphate  (cytosol)
   Genes: EGBHEG_23970

6. alpha-D-Hexose 1-phosphate 1,6-phosphomutase (rxn02379_c0), EC 5.4.2.2, 2.7.5.1
   alpha-D-Hexose 1-phosphate ⇌ alpha-D-Hexose 6-phosphate  (cytosol)
   Genes: EGBHEG_23970

7. D-Ribose 1,5-phosphomutase (rxn15115_c0), EC 5.4.2.7, 2.7.5.6
   Ribose 1-phosphate ⇌ alpha-D-Ribose 5-phosphate  (cytosol)
   Genes: EGBHEG_16090 or EGBHEG_23970

8. ATP:alpha-D-glucose 6-phosphotransferase (rxn15249_c0), EC 2.7.1.1, 2.7.1.2
   ATP + ALPHA-D-GLUCOSE → H+ + ADP + 6-O-phosphonato-alpha-D-glucopyranose  (cytosol)
   Genes: EGBHEG_06615

Genes: EGBHEG_06615, EGBHEG_23970, EGBHEG_16090